Chloroalkane and chloroalkene degradation - Lacticaseibacillus paracasei ATCC 334
KEGG pathway lca00625
Organism: Lacticaseibacillus paracasei ATCC 334 (Prokaryotes > Bacteria > Bacilli > Lacticaseibacillus)
Derived from the reference map by orthology, which does not show that the pathway is active here.
Only part of this genome's gene assignments is listed here.
Class: Metabolism > Xenobiotics biodegradation and metabolism

Reactions
Chloroacetic acid => Glycolate. Chloroacetic acid + H2O <=> Glycolate + Hydrochloric acid (R05287, EC 3.8.1.2). Catalysed by 2-haloacid dehalogenase: LSEI_0811.
trans-3-Chloro-2-propene-1-ol => trans-3-Chloroallyl aldehyde. trans-3-Chloro-2-propene-1-ol + NAD+ <=> trans-3-Chloroallyl aldehyde + NADH + H+ (R05233, EC 1.1.1.1). Catalysed by acetaldehyde dehydrogenase / alcohol dehydrogenase: LSEI_0775.
cis-3-Chloro-2-propene-1-ol => cis-3-Chloroallyl aldehyde. cis-3-Chloro-2-propene-1-ol + NAD+ <=> cis-3-Chloroallyl aldehyde + NADH + H+ (R05234, EC 1.1.1.1). Catalysed by acetaldehyde dehydrogenase / alcohol dehydrogenase: LSEI_0775.
